Cardiolipin Biosynthesis CL(i-12:0/13:0/i-13:0/i-17:0) (SMP0669995)

Organism: Rattus norvegicus
Category: Metabolite Pathway / Metabolic
Propagated by homology from SMP0228156

Description
Cardiolipin (CL) is an important component of the inner mitochondrial membrane where it constitutes about 20% of the total lipid composition. It is essential for the optimal function of numerous enzymes that are involved in mitochondrial energy metabolism (Wikipedia). Cardiolipin biosynthesis occurs mainly in the mitochondria, but there also exists an alternative synthesis route for CDP-diacylglycerol that takes place in the endoplasmic reticulum. This second route may supplement this pathway. All membrane-localized enzymes are coloured dark green in the image. First, dihydroxyacetone phosphate (or glycerone phosphate) from glycolysis is used by the cytosolic enzyme glycerol-3-phosphate dehydrogenase [NAD(+)] to synthesize sn-glycerol 3-phosphate. Second, the mitochondrial outer membrane enzyme glycerol-3-phosphate acyltransferase esterifies an acyl-group to the sn-1 position of sn-glycerol 3-phosphate to form 1-acyl-sn-glycerol 3-phosphate (lysophosphatidic acid or LPA). Third, the enzyme 1-acyl-sn-glycerol-3-phosphate acyltransferase converts LPA into phosphatidic acid (PA or 1,2-diacyl-sn-glycerol 3-phosphate) by esterifying an acyl-group to the sn-2 position of the glycerol backbone. PA is then transferred to the inner mitochondrial membrane to continue cardiolipin synthesis. Fourth, magnesium-dependent phosphatidate cytidylyltransferase catalyzes the conversion of PA into CDP-diacylglycerol. Fifth, CDP-diacylglycerol--glycerol-3-phosphate 3-phosphatidyltransferase synthesizes phosphatidylglycerophosphate (PGP). Sixth, phosphatidylglycerophosphatase and protein-tyrosine phosphatase dephosphorylates PGP to form phosphatidylglycerol (PG). Last, cardiolipin synthase catalyzes the synthesis of cardiolipin by transferring a phosphatidyl group from a second CDP-diacylglycerol to PG. It requires a divalent metal cation cofactor.

References
PMID 15057822, PMID 22673903, PMID 15489334, PMID 15632090